L-lysine biosynthesis III in Amedibacillus dolichus DSM 3991
Subsystem of Generated by homology with MetaCyc database (JunGeng/Microbiota-D3), a genome-scale metabolic model of Amedibacillus dolichus DSM 3991. It holds 6 reactions and 7 genes.

reaction | equation | compartment | EC | gene rule | PMID
4-hydroxy-tetrahydrodipicolinate synthase | L-aspartate 4-semialdehyde + pyruvate => (2S,4S)-4-hydroxy-2,3,4,5-tetrahydrodipicolinate + H+ + H2O | system | 4.3.3.7 | dapA [WP_004797946.1] or dapA [WP_004799298.1] or dapA [WP_004800793.1] | 20503968
4-hydroxy-tetrahydrodipicolinate reductase | (2S,4S)-4-hydroxy-2,3,4,5-tetrahydrodipicolinate + NADH-P-OR-NOP + H+ => (S)-2,3,4,5-tetrahydrodipicolinate + NAD(P)+ + H2O | system | 1.17.1.8 | dapB [WP_004800794.1] | 4378965
meso-diaminopimelate D-dehydrogenase;meso-diaminopimelate dehydrogenase | meso-diaminopimelate + NADP+ + H2O <=> ammonium + L-alpha-amino-epsilon-keto-pimelate + NADPH + H+ | system | 1.4.1.16 | EUBDOL_RS03685 [WP_004798618.1] | -
diaminopimelate decarboxylase | meso-diaminopimelate + H+ => CO2 + L-lysine | system | 4.1.1.20 | lysA [WP_004800792.1] | -
aspartate kinase;aspartokinase | ATP + L-aspartate => ADP + L-aspartyl-4-phosphate | system | 2.7.2.4 | EUBDOL_RS02470 [WP_004798147.1] or EUBDOL_RS10785 [WP_022419984.1] | -
aspartate semialdehyde dehydrogenase;aspartate-beta-semialdehyde dehydrogenase;aspartate-semialdehyde dehydrogenase | L-aspartate 4-semialdehyde + NADP+ + phosphate <=> L-aspartyl-4-phosphate + NADPH + H+ | system | 1.2.1.11 | EUBDOL_RS10780 [WP_004800994.1] | -

Genes: dapA, EUBDOL_RS03685, lysA, dapB, EUBDOL_RS02470, EUBDOL_RS10785, EUBDOL_RS10780